Gut microbiome atlas model msp_0336: Streptomycin biosynthesis
Organism: Bacteroides fluxus (metagenomic species pangenome msp_0336)
8 reactions.
The model file names no subsystems; reactions are grouped by the subsystem or pathway that their identifiers have in BiGG, VMH, KEGG or MetaCyc, so a group may be only a fragment of its pathway.

1. ATP:D-glucose 6-phosphotransferase (rxn00216), EC 2.7.1.1, 2.7.1.2
   ATP + D-Glucose → ADP + D-glucose-6-phosphate  (cytosol)

2. 1D-myo-inositol-3-phosphate lyase (isomerizing) (rxn05072), EC 5.5.1.4
   D-glucose-6-phosphate ⇌ Inositol 3-phosphate  (cytosol)

3. 1D-myo-Inositol 3-phosphate phosphahydrolase (rxn00883), EC 3.1.3.25
   H2O + Inositol 3-phosphate → Phosphate + H+ + L-Inositol  (cytosol)

4. myo-Inositol:NAD+ 2-oxidoreductase (rxn00879), EC 1.1.1.18
   NADH + H+ + 2-Inosose → NAD + L-Inositol  (cytosol)

5. dTTP:alpha-D-glucose-1-phosphate thymidylyltransferase (rxn01675), EC 2.7.7.24, 2.7.7.33
   Glucose-1-phosphate + TTP ⇌ PPi + dTDPglucose  (cytosol)

6. dTDPglucose 4,6-hydro-lyase (rxn01997), EC 4.2.1.46
   dTDPglucose → H2O + dTDP-4-oxo-6-deoxy-D-glucose  (cytosol)

7. dTDP-4-dehydro-6-deoxy-D-glucose 3,5-epimerase (rxn02000), EC 5.1.3.13
   dTDP-4-oxo-6-deoxy-D-glucose ⇌ dTDP-4-oxo-L-rhamnose  (cytosol)

8. dTDP-6-deoxy-L-mannose:NADP+ 4-oxidoreductase (rxn02003), EC 1.1.1.133
   NADPH + H+ + dTDP-4-oxo-L-rhamnose → NADP + dTDP-rhamnose  (cytosol)